Lactobacillus fermentum IFO 3956 (Tjmoutinho/Lactobacillus): Thiamine metabolism
Organism: Limosilactobacillus fermentum IFO 3956
8 reactions and 9 genes.
The model file names no subsystems; reactions are grouped by the subsystem or pathway that their identifiers have in BiGG, VMH, KEGG or MetaCyc, so a group may be only a fragment of its pathway.

- ATP + Thiamin ⇌ AMP + TPP + H+ in the cytosol. ATP:thiamine diphosphotransferase (EC 2.7.6.2), encoded by 334390_._5_._peg_._1368.
- ATP + H+ + Thiamine phosphate ⇌ ADP + TPP in the cytosol. ATP:thiamin-phosphate phosphotransferase (EC 2.7.4.16), encoded by 334390_._5_._peg_._1318.
- H2O + Thiamin → H+ + Toxopyrimidine + 4-Methyl-5--2-hydroxyethyl-thiazole in the cytosol. Thiamin hydrolase (EC 3.5.99.2), encoded by 334390_._5_._peg_._392.
- ATP + Toxopyrimidine ⇌ ADP + H+ + 4-Amino-5-phosphomethyl-2-methylpyrimidine in the cytosol. ATP:4-amino-5-hydroxymethyl-2-methylpyrimidine 5-phosphotransferase (EC 2.7.1.49), encoded by 334390_._5_._peg_._882 or 334390_._5_._peg_._884.
- ATP + H+ + 4-Amino-5-phosphomethyl-2-methylpyrimidine ⇌ ADP + 4-Amino-2-methyl-5-diphosphomethylpyrimidine in the cytosol. ATP:4-amino-2-methyl-5-phosphomethylpyrimidine phosphotransferase (EC 2.7.4.7), encoded by 334390_._5_._peg_._882 or 334390_._5_._peg_._884.
- 4-Methyl-5--2-phosphoethyl-thiazole + 4-Amino-2-methyl-5-diphosphomethylpyrimidine ⇌ PPi + Thiamine phosphate in the cytosol. 2-methyl-4-amino-5-hydroxymethylpyrimidine-diphosphate:4-methyl-5-(2-phosphoethyl)-thiazole 2-methyl-4-aminopyridine-5-methenyltransferase (EC 2.5.1.3), encoded by 334390_._5_._peg_._883.
- ATP + 4-Methyl-5--2-hydroxyethyl-thiazole ⇌ ADP + H+ + 4-Methyl-5--2-phosphoethyl-thiazole in the cytosol. ATP:4-methyl-5-(2-hydroxyethyl)-thiazole 2-phosphotransferase (EC 2.7.1.50), encoded by 334390_._5_._peg_._885.
- Pyruvate + H+ + Glyceraldehyde3-phosphate → CO2 + 1-deoxy-D-xylulose5-phosphate in the cytosol. 1-Deoxy-D-xylulose-5-phosphate pyruvate-lyase (carboxylating) (EC 2.2.1.7), encoded by 334390_._5_._peg_._1110 or 334390_._5_._peg_._1794.

Genes: 334390_._5_._peg_._883, 334390_._5_._peg_._882, 334390_._5_._peg_._884, 334390_._5_._peg_._1368, 334390_._5_._peg_._392, 334390_._5_._peg_._1110, 334390_._5_._peg_._1794, 334390_._5_._peg_._885, 334390_._5_._peg_._1318